Purine catabolism in Enterococcus faecalis DAPTO 512
Subsystem of AGORA2 Enterococcus faecalis DAPTO 512, a genome-scale metabolic model of Enterococcus faecalis DAPTO 512, version 2.01. It holds 23 reactions and 33 genes.

1. 5aizc decarboxylase, EC 4.1.1.21
   5-amino-1-(5-phospho-D-ribosyl)imidazole-4-carboxylate + H+ -> 5-amino-1-(5-phospho-D-ribosyl)imidazole + CO2  (cytosol)
   Genes: ((HMPREF9492_RS06055 or HMPREF9492_RS13735) and HMPREF9492_RS13740) or (HMPREF9492_RS13735 or HMPREF9492_RS06055) or HMPREF9492_RS13740 or WP_002355450.1

2. 5-Hydroxyisourate amidohydrolase
   5-Hydroxyisourate + H2O <-> 5-Hydroxy-2-oxo-4-ureido-2,5-dihydro-1H-imidazole-5-carboxylate + H+  (cytosol)
   Genes: WP_002357412.1 or HMPREF9492_RS13410

3. 2-oxo-4-hydroxy-4-carboxy-5-ureidoimidazoline decarboxylase, EC 4.1.1.97
   5-Hydroxy-2-oxo-4-ureido-2,5-dihydro-1H-imidazole-5-carboxylate + H+ -> Allantoin + CO2  (cytosol)
   Genes: WP_002368266.1

4. allantoinase, EC 3.5.2.5
   Allantoin + H2O -> allantoate + H+  (cytosol)
   Genes: HMPREF9492_RS17345

5. Adenosine Deaminase, EC 3.5.4.4
   Adenosine + H2O + H+ -> Inosine + Ammonium  (cytosol)
   Genes: WP_002368573.1 or HMPREF9492_RS18080

6. Purine-Nucleoside Phosphorylase (Inosine), EC 2.4.2.1, 2.4.2.15
   Inosine + phosphate <-> Hypoxanthine + alpha-D-Ribose 1-phosphate  (cytosol)
   Genes: (HMPREF9492_RS18015 or HMPREF9492_RS18020) or (WP_002356180.1 or WP_002359338.1)

7. Purine-Nucleoside Phosphorylase (Deoxyinosine), EC 2.4.2.1, 2.4.2.4
   Deoxyinosine + phosphate <-> 2-Deoxy-D-ribose 1-phosphate + Hypoxanthine  (cytosol)
   Genes: (HMPREF9492_RS18020 or HMPREF9492_RS18015) or (WP_002356180.1 or WP_002359338.1)

8. Purine-Nucleoside Phosphorylase (Deoxyadenosine), EC 2.4.2.1
   2-deoxyadenosine + phosphate <-> 2-Deoxy-D-ribose 1-phosphate + Adenine  (cytosol)
   Genes: (HMPREF9492_RS18015 or HMPREF9492_RS18020) or (WP_002359338.1 or WP_002356180.1)

9. Purine-Nucleoside Phosphorylase (Deoxyguanosine), EC 2.4.2.1, 2.4.2.4
   Deoxyguanosine + phosphate <-> 2-Deoxy-D-ribose 1-phosphate + Guanine  (cytosol)
   Genes: (HMPREF9492_RS18015 or HMPREF9492_RS18020) or (WP_002356180.1 or WP_002359338.1)

10. Guanine Deaminase, EC 3.5.4.3
   Guanine + H2O + H+ -> Ammonium + Xanthine  (cytosol)
   Genes: WP_002367060.1 or (HMPREF9492_RS18080 or WP_002368573.1)

11. Xanthine hydrolysis
   H2O + Xanthine <-> 5-Ureido-4-imidazole carboxylate + H+  (cytosol)
   Genes: WP_002390168.1 or HMPREF9492_RS17280 or HMPREF9492_RS09155

12. 5-Ureido-4-imidazole carboxylate hydrolase
   5-Ureido-4-imidazole carboxylate + H2O + 2 H+ <-> 4-Amino-5-imidazolecarboxylic acid + CO2 + Ammonium  (cytosol)
   Genes: WP_002368030.1 or HMPREF9492_RS05460 or HMPREF9492_RS05465 or WP_002390511.1

13. xanthine phosphoribosyltransferase, EC 2.4.2.22, 2.4.2.8
   5-Phospho-alpha-D-ribose 1-diphosphate + Xanthine -> Diphosphate + Xanthosine 5-phosphate  (cytosol)
   Genes: (HMPREF9492_RS17655 or WP_002356260.1) or (WP_002356804.1 or HMPREF9492_RS06040)

14. Xanthine:NAD+ Oxidoreductase, EC 1.17.1.4
   H2O + NAD+ + Xanthine -> H+ + NADH + Urate  (cytosol)
   Genes: unknown gene and HMPREF9492_RS14460 and HMPREF9492_RS14460

15. Urate-3-ribonucleoside:orthophosphate D-ribosyltransferase
   phosphate + Urate-3-ribonucleoside <-> alpha-D-Ribose 1-phosphate + Urate  (cytosol)
   Genes: WP_002368572.1 or HMPREF9492_RS18070

16. Purine nucleoside:orthophosphate ribosyltransferase
   Nebularine + phosphate <-> Purine + alpha-D-Ribose 1-phosphate  (cytosol)
   Genes: WP_002356180.1 or WP_002359338.1

17. Purine-Nucleoside Phosphorylase (Guanosine), EC 2.4.2.1, 2.4.2.15
   Guanosine + phosphate <-> Guanine + alpha-D-Ribose 1-phosphate  (cytosol)
   Genes: (HMPREF9492_RS18020 or HMPREF9492_RS18015) or (WP_002359338.1 or WP_002356180.1)

18. adenosine hydrolase, EC 3.2.2.8
   Adenosine + H2O -> Adenine + D-ribose  (cytosol)
   Genes: HMPREF9492_RS16670 or WP_002368899.1

19. N-Formiminoglycine hydroxylase
   N-Formimidoylglycine <-> 4-Imidazolone + H2O + H+  (cytosol)
   Genes: WP_002390168.1 or HMPREF9492_RS09155 or HMPREF9492_RS17280

20. 5-Nucleotidase (IMP), EC 3.1.3.5, 3.1.3.99
   H2O + IMP -> Inosine + phosphate  (cytosol)
   Genes: WP_002386325.1

21. Ureidoglycine aminohydrolase, EC 3.5.3.26
   H2O + Ureidoglycine <-> Ammonium + (-)-Ureidoglycolate  (cytosol)
   Genes: WP_002368030.1 or HMPREF9492_RS05460 or WP_002390511.1 or HMPREF9492_RS05465

22. ureidoglycolate dehydrogenase, EC 1.1.1.154
   NAD+ + (-)-Ureidoglycolate -> H+ + NADH + Oxalureate  (cytosol)
   Genes: WP_024041698.1 or WP_024041698.1

23. (S)-urdglyc[c]:nad[c]P+ oxidoreductase, EC 1.1.1.154
   NADP+ + (-)-Ureidoglycolate <-> H+ + NADPH + Oxalureate  (cytosol)
   Genes: WP_024041698.1 or WP_024041698.1